Lactobacillus rhamnosus GG (Tjmoutinho/Lactobacillus): Anthocyanin biosynthesis
Organism: Lacticaseibacillus rhamnosus GG
6 reactions and 1 gene.
The model file names no subsystems; reactions are grouped by the subsystem or pathway that their identifiers have in BiGG, VMH, KEGG or MetaCyc, so a group may be only a fragment of its pathway.

1. hydroxycinnamoyl-CoA:anthocyanidin 3,5-diglucoside 5-O-glucoside-6'''-O-hydroxycinnamoyltransferase, EC 2.3.1.153
   4-Coumaroyl-CoA + Pelargonin <-> CoA + Pelargonidin 3-O-beta-D-glucoside 5-O-(6-coumaroyl-beta-D-glucoside)  (cytosol)
   Genes: 568703_._9_._peg_._2428

2. hydroxycinnamoyl-CoA:anthocyanidin 3,5-diglucoside 5-O-glucoside-6'''-O-hydroxycinnamoyltransferase, EC 2.3.1.153
   Caffeoyl-CoA + Cyanin <-> CoA + Cyanidin 3-glucoside 5-caffeoylglucoside  (cytosol)
   Genes: 568703_._9_._peg_._2428

3. hydroxycinnamoyl-CoA:anthocyanidin 3,5-diglucoside 5-O-glucoside-6'''-O-hydroxycinnamoyltransferase, EC 2.3.1.153
   Caffeoyl-CoA + Delphin <-> CoA + Delphinidin 3-glucoside 5-caffoyl-glucoside  (cytosol)
   Genes: 568703_._9_._peg_._2428

4. hydroxycinnamoyl-CoA:anthocyanidin 3,5-diglucoside 5-O-glucoside-6'''-O-hydroxycinnamoyltransferase, EC 2.3.1.153
   4-Coumaroyl-CoA + Delphin <-> CoA + Delphinidin 3-O-beta-D-glucoside 5-O-(6-coumaroyl-beta-D-glucoside)  (cytosol)
   Genes: 568703_._9_._peg_._2428

5. hydroxycinnamoyl-CoA:anthocyanidin 3,5-diglucoside 5-O-glucoside-6'''-O-hydroxycinnamoyltransferase, EC 2.3.1.153
   Caffeoyl-CoA + Pelargonin <-> CoA + Pelargonidin 3-glucoside 5-caffeoylglucoside  (cytosol)
   Genes: 568703_._9_._peg_._2428

6. hydroxycinnamoyl-CoA:anthocyanidin 3,5-diglucoside 5-O-glucoside-6'''-O-hydroxycinnamoyltransferase, EC 2.3.1.153
   4-Coumaroyl-CoA + Cyanin <-> CoA + Cyanidin 3-O-beta-D-glucoside 5-O-(6-coumaroyl-beta-D-glucoside)  (cytosol)
   Genes: 568703_._9_._peg_._2428